One subsystem of Model Exported from COBRA Toolbox (emilpaulitz/PCM), a genome-scale metabolic model of an organism or community that the file does not name: 5 reactions and 7 genes.

1. rxn07456, EC 6.3.5.5
   2 Adenosine 5-triphosphate + Ammonia + Bicarbonate -> 2 Adenosine 5-diphosphate + Orthophosphate + 2 H+, proton + Carbamoyl phosphate  (chloroplast)
   Genes: ATAre_6_1G36500 or ATAre_6_3G27200 or ATAre_6_3G36580

2. 2-(Nomega-L-arginino)succinate arginine-lyase (fumarate-forming), EC 4.3.2.1
   N-(L-Arginino)succinate <-> L-Arginine + 2 H+, proton + Fumarate  (chloroplast)
   Genes: ATAre_6_5G19180

3. L-arginine amidinohydrolase, EC 3.5.3.1
   H2O, water + L-Arginine <-> L-Ornithine + Urea  (chloroplast)
   Genes: At4g08870
   Note: Imported from aragem model, gpr from Uniprot

4. Carbamoyl-phosphate:L-ornithine carbamoyltransferase, EC 2.1.3.3
   L-Ornithine + Carbamoyl phosphate <-> Orthophosphate + L-Citrulline  (chloroplast)
   Genes: ATAre_6_1G66940

5. L-Citrulline:L-aspartate ligase (AMP-forming), EC 6.3.4.5
   Adenosine 5-triphosphate + Aspartate + L-Citrulline -> Diphosphate, Pyrophosphate + Adenosine 5-monophosphate + N-(L-Arginino)succinate  (chloroplast)
   Genes: ATAre_6_4G31800

Genes: ATAre_6_5G19180, ATAre_6_1G66940, ATAre_6_4G31800, ATAre_6_1G36500, ATAre_6_3G27200, ATAre_6_3G36580, At4g08870

Subsystem: MetaCyc:urea cycle